AGORA2 Cutibacterium acnes HL050PA1: Isoquinoline alkaloid biosynthesis
Organism: Cutibacterium acnes HL050PA1
3 reactions and 4 genes.

1. (R)-reticuline:NADP+ oxidoreductase (RTCLNOR)
   1,2-Dehydroreticulinium + NADPH ⇌ NADP+ + (R)-Reticuline  (cytosol)
   Genes: WP_002516174.1 or WP_002525041.1

2. S-Adenosyl-L-methionine:unsaturated-phospholipid methyltransferase (SALMMT)
   S-Adenosyl-L-methionine + Phospholipid olefinic fatty acid ⇌ S-Adenosyl-L-homocysteine + H+ + Phospholipid methylene fatty acid  (cytosol)
   Genes: HMPREF9598_RS09595

3. S-adenosyl-L-methionine:myricetin O-methyltransferase (SAMETOMT)
   S-Adenosyl-L-methionine + Myricetin ⇌ S-Adenosyl-L-homocysteine + H+ + 3-O-Methylmyricetin  (cytosol)
   Genes: WP_002524506.1

Genes: WP_002516174.1, WP_002525041.1, HMPREF9598_RS09595, WP_002524506.1